A KEGG organism pathway
Organism: Blattabacterium sp. (Cryptocercus kyebangensis) (Prokaryotes > Bacteria > Bacteroidota > Blattabacterium)
The steps and any description are KEGG's general ones. This genome's genes are matched to them by orthology.

[Reactions]
  UDP-N-acetyl-alpha-D-glucosamine => UDP-N-acetyl-3-(1-carboxyvinyl)-D-glucosamine. Phosphoenolpyruvate + UDP-N-acetyl-alpha-D-glucosamine <=> UDP-N-acetyl-3-(1-carboxyvinyl)-D-glucosamine + Orthophosphate (R00660, EC 2.5.1.7). Catalysed by UDP-N-acetylglucosamine 1-carboxyvinyltransferase: murA (DM815_00655).
  UDP-N-acetyl-3-(1-carboxyvinyl)-D-glucosamine => UDP-N-acetylmuramate. UDP-N-acetylmuramate + NAD+ <=> UDP-N-acetyl-3-(1-carboxyvinyl)-D-glucosamine + NADH + H+ (R03191, EC 1.3.1.98). Catalysed by UDP-N-acetylmuramate dehydrogenase: DM815_01855.
  UDP-N-acetylmuramate => UDP-N-acetylmuramoyl-L-alanine. ATP + UDP-N-acetylmuramate + L-Alanine <=> ADP + Orthophosphate + UDP-N-acetylmuramoyl-L-alanine (R03193, EC 6.3.2.8). Catalysed by UDP-N-acetylmuramate--alanine ligase: DM815_01900.
  UDP-N-acetylmuramoyl-L-alanine => UDP-N-acetylmuramoyl-L-alanyl-D-glutamate. ATP + UDP-N-acetylmuramoyl-L-alanine + D-Glutamate <=> ADP + Orthophosphate + UDP-N-acetylmuramoyl-L-alanyl-D-glutamate (R02783, EC 6.3.2.9). Catalysed by UDP-N-acetylmuramoylalanine--D-glutamate ligase: murD (DM815_01915).
  UDP-N-acetylmuramoyl-L-alanyl-gamma-D-glutamyl-L-lysine + D-Alanyl-D-alanine => UDPMurNAc(oyl-L-Ala-D-gamma-Glu-L-Lys-D-Ala-D-Ala). ATP + UDP-N-acetylmuramoyl-L-alanyl-gamma-D-glutamyl-L-lysine + D-Alanyl-D-alanine <=> ADP + Orthophosphate + UDPMurNAc(oyl-L-Ala-D-gamma-Glu-L-Lys-D-Ala-D-Ala) (R04573, EC 6.3.2.10). Catalysed by UDP-N-acetylmuramoyl-tripeptide--D-alanyl-D-alanine ligase: DM815_00475.
  UDPMurNAc(oyl-L-Ala-D-gamma-Glu-L-Lys-D-Ala-D-Ala) + di-trans,poly-cis-Undecaprenyl phosphate => MurAc(oyl-L-Ala-D-gamma-Glu-L-Lys-D-Ala-D-Ala)-diphospho-undecaprenol. UDPMurNAc(oyl-L-Ala-D-gamma-Glu-L-Lys-D-Ala-D-Ala) + di-trans,poly-cis-Undecaprenyl phosphate <=> UMP + MurAc(oyl-L-Ala-D-gamma-Glu-L-Lys-D-Ala-D-Ala)-diphospho-undecaprenol (R05629, EC 2.7.8.13). Catalysed by phospho-N-acetylmuramoyl-pentapeptide-transferase: DM815_01920.
  MurAc(oyl-L-Ala-D-gamma-Glu-L-Lys-D-Ala-D-Ala)-diphospho-undecaprenol => Undecaprenyl-diphospho-N-acetylmuramoyl-(N-acetylglucosamine)-L-alanyl-gamma-D-glutamyl-L-lysyl-D-alanyl-D-alanine. MurAc(oyl-L-Ala-D-gamma-Glu-L-Lys-D-Ala-D-Ala)-diphospho-undecaprenol + UDP-N-acetyl-alpha-D-glucosamine <=> Undecaprenyl-diphospho-N-acetylmuramoyl-(N-acetylglucosamine)-L-alanyl-gamma-D-glutamyl-L-lysyl-D-alanyl-D-alanine + UDP (R05662, EC 2.4.1.227). Catalysed by UDP-N-acetylglucosamine--N-acetylmuramyl-(pentapeptide) pyrophosphoryl-undecaprenol N-acetylglucosamine transferase: murG (DM815_01905).
  UDP-N-acetylmuramoyl-L-alanyl-D-glutamate => UDP-N-acetylmuramoyl-L-alanyl-gamma-D-glutamyl-meso-2,6-diaminopimelate. ATP + UDP-N-acetylmuramoyl-L-alanyl-D-glutamate + meso-2,6-Diaminoheptanedioate <=> ADP + Orthophosphate + UDP-N-acetylmuramoyl-L-alanyl-gamma-D-glutamyl-meso-2,6-diaminopimelate (R02788, EC 6.3.2.13). Catalysed by UDP-N-acetylmuramoyl-L-alanyl-D-glutamate--2,6-diaminopimelate ligase: DM815_01925.
  UDP-N-acetylmuramoyl-L-alanyl-gamma-D-glutamyl-meso-2,6-diaminopimelate + D-Alanyl-D-alanine => UDP-N-acetylmuramoyl-L-alanyl-D-glutamyl-6-carboxy-L-lysyl-D-alanyl-D-alanine. ATP + UDP-N-acetylmuramoyl-L-alanyl-gamma-D-glutamyl-meso-2,6-diaminopimelate + D-Alanyl-D-alanine <=> ADP + Orthophosphate + UDP-N-acetylmuramoyl-L-alanyl-D-glutamyl-6-carboxy-L-lysyl-D-alanyl-D-alanine (R04617, EC 6.3.2.10). Catalysed by UDP-N-acetylmuramoyl-tripeptide--D-alanyl-D-alanine ligase: DM815_00475.
  UDP-N-acetylmuramoyl-L-alanyl-D-glutamyl-6-carboxy-L-lysyl-D-alanyl-D-alanine + di-trans,poly-cis-Undecaprenyl phosphate => Undecaprenyl-diphospho-N-acetylmuramoyl-L-alanyl-D-glutamyl-meso-2,6-diaminopimeloyl-D-alanyl-D-alanine. UDP-N-acetylmuramoyl-L-alanyl-D-glutamyl-6-carboxy-L-lysyl-D-alanyl-D-alanine + di-trans,poly-cis-Undecaprenyl phosphate <=> UMP + Undecaprenyl-diphospho-N-acetylmuramoyl-L-alanyl-D-glutamyl-meso-2,6-diaminopimeloyl-D-alanyl-D-alanine (R05630, EC 2.7.8.13). Catalysed by phospho-N-acetylmuramoyl-pentapeptide-transferase: DM815_01920.
  Undecaprenyl-diphospho-N-acetylmuramoyl-L-alanyl-D-glutamyl-meso-2,6-diaminopimeloyl-D-alanyl-D-alanine => Undecaprenyl-diphospho-N-acetylmuramoyl-(N-acetylglucosamine)-L-alanyl-D-glutamyl-meso-2,6-diaminopimeloyl-D-alanyl-D-alanine. Undecaprenyl-diphospho-N-acetylmuramoyl-L-alanyl-D-glutamyl-meso-2,6-diaminopimeloyl-D-alanyl-D-alanine + UDP-N-acetyl-alpha-D-glucosamine <=> Undecaprenyl-diphospho-N-acetylmuramoyl-(N-acetylglucosamine)-L-alanyl-D-glutamyl-meso-2,6-diaminopimeloyl-D-alanyl-D-alanine + UDP (R05032, EC 2.4.1.227). Catalysed by UDP-N-acetylglucosamine--N-acetylmuramyl-(pentapeptide) pyrophosphoryl-undecaprenol N-acetylglucosamine transferase: murG.
  UDP-N-acetyl-3-(1-carboxyvinyl)-D-glucosamine => UDP-N-acetylmuramate. UDP-N-acetylmuramate + NADP+ <=> UDP-N-acetyl-3-(1-carboxyvinyl)-D-glucosamine + NADPH + H+ (R03192, EC 1.3.1.98). Catalysed by UDP-N-acetylmuramate dehydrogenase: DM815_01855.
  D-Alanine <=> D-Alanyl-D-alanine. ATP + 2 D-Alanine <=> ADP + Orthophosphate + D-Alanyl-D-alanine (R01150, EC 6.3.2.4). Catalysed by D-alanine-D-alanine ligase: DM815_00605.
  trans,trans-Farnesyl diphosphate => di-trans,poly-cis-Undecaprenyl diphosphate. trans,trans-Farnesyl diphosphate + 8 Isopentenyl diphosphate <=> di-trans,poly-cis-Undecaprenyl diphosphate + 8 Diphosphate (R06447, EC 2.5.1.31). Catalysed by undecaprenyl diphosphate synthase: DM815_00410.
  di-trans,poly-cis-Undecaprenyl diphosphate => di-trans,poly-cis-Undecaprenyl phosphate. di-trans,poly-cis-Undecaprenyl diphosphate + H2O <=> di-trans,poly-cis-Undecaprenyl phosphate + Orthophosphate (R05627, EC 3.6.1.27). Catalysed by undecaprenyl-diphosphatase: DM815_01785.

[Other genes on the map]
  DM815_01400: penicillin-binding protein [K05366; EC 2.4.99.28, 3.4.16.4]
  DM815_01910: cell division protein FtsW [K03588; EC 2.4.99.28]
  DM815_00025: rod shape-determining protein RodA [K05837; EC 2.4.99.28]
  mrdA (DM815_00020): penicillin-binding protein 2 [K05515; EC 3.4.16.4]
  DM815_01930: peptidase [K03587; EC 3.4.16.4]

This pathway is Peptidoglycan biosynthesis - Blattabacterium sp. (Cryptocercus kyebangensis).
KEGG pathway blck00550
Class: Metabolism > Glycan biosynthesis and metabolism
